Naphthalene degradation in Limosilactobacillus fermentum IFO 3956
Subsystem of Lactobacillus fermentum IFO 3956 (Tjmoutinho/Lactobacillus), a genome-scale metabolic model of Limosilactobacillus fermentum IFO 3956. It holds 7 reactions and 6 genes.
The model file names no subsystems; reactions are grouped by the subsystem or pathway that their identifiers have in BiGG, VMH, KEGG or MetaCyc, so a group may be only a fragment of its pathway.

1. rxn04723, EC 1.2.1.-
   H2O + NAD + 3-Methylsalicylaldehyde <-> NADH + 2 H+ + 3-Methylsalicylate  (cytosol)
   Genes: 334390_._5_._peg_._946

2. (2-naphthyl)methanol:NAD+ oxidoreductase, EC 1.1.1.1
   NAD + (2-Naphthyl)methanol <-> NADH + H+ + 2-Naphthaldehyde  (cytosol)
   Genes: 334390_._5_._peg_._1674 or 334390_._5_._peg_._1740 or 334390_._5_._peg_._188 or 334390_._5_._peg_._308 or 334390_._5_._peg_._907

3. rxn04737, EC 1.2.1.-
   H2O + NAD + 2-Naphthaldehyde <-> NADH + 2 H+ + 2-Naphthoic acid  (cytosol)
   Genes: 334390_._5_._peg_._946

4. salicylaldehyde:NAD+ oxidoreductase, EC 1.2.1.-, 1.2.1.65
   H2O + NAD + Salicylaldehyde <-> NADH + 2 H+ + SALC  (cytosol)
   Genes: 334390_._5_._peg_._946

5. 1-hydroxymethylnaphthalene:NAD+ oxidoreductase, EC 1.1.1.1
   NAD + 1-Naphthalenemethanol <-> NADH + H+ + 1-Naphthaldehyde  (cytosol)
   Genes: 334390_._5_._peg_._1674 or 334390_._5_._peg_._1740 or 334390_._5_._peg_._188 or 334390_._5_._peg_._308 or 334390_._5_._peg_._907

6. rxn04727, EC 1.2.1.-
   H2O + NAD + 1-Naphthaldehyde <-> NADH + 2 H+ + 1-Naphthoic acid  (cytosol)
   Genes: 334390_._5_._peg_._946

7. rxn04744, EC 1.2.1.-
   H2O + NAD + 4-Hydroxymethylsalicylaldehyde <-> NADH + 2 H+ + 4-Hydroxymethylsalicylate  (cytosol)
   Genes: 334390_._5_._peg_._946

Genes: 334390_._5_._peg_._946, 334390_._5_._peg_._1674, 334390_._5_._peg_._1740, 334390_._5_._peg_._188, 334390_._5_._peg_._308, 334390_._5_._peg_._907